AGORA2 Paenibacillus sp GM2: Starch and sucrose metabolism
Organism: Paenibacillus sp GM2
16 reactions and 26 genes.
Reactions are grouped by the subsystem they have in other AGORA2 strains.

reaction | equation | compartment | EC | gene rule | PMID
BGLA: 1,4-beta-D-Glucan glucohydrolase | cellobiose + H2O -> 2 D-glucose | cytoplasm | 3.2.1.21 | BN1360_RS22985 or BN1360_RS16340 or BN1360_RS22800 or BN1360_RS16010 or BN1360_RS23660 or BN1360_RS25050 or BN1360_RS13245 or BN1360_RS08490 or BN1360_RS08345 or BN1360_RS08480 or BN1360_RS21365 or BN1360_RS07000 or BN1360_RS23595 or BN1360_RS06995 | -
CEPA: cellobiose phosphorylase | cellobiose + phosphate <-> D-Glucose 1-phosphate + D-glucose | cytoplasm | 2.4.1.20 | BN1360_RS14710 | -
G1PCT: Glucose-1-phosphate cytidylyltransferase (EC 2.7.7.33) | CTP + D-Glucose 1-phosphate + H+ <-> CDPglucose + Diphosphate | cytoplasm | 2.7.7.33 | BN1360_RS06270 | -
MLTP1: Maltodextrin phosphorylase (maltopentaose) | maltopentaose + phosphate <-> D-Glucose 1-phosphate + Maltotetraose | cytoplasm | 2.4.1.1 | BN1360_RS24670 | -
MLTP2: Maltodextrin phosphorylase (maltohexaose) | Maltohexaose + phosphate <-> D-Glucose 1-phosphate + maltopentaose | cytoplasm | 2.4.1.1 | BN1360_RS24670 | -
MLTG2: Maltodextrin glucosidase (maltotetraose) | H2O + Maltotetraose -> D-glucose + maltotriose | cytoplasm | 3.2.1.1 | BN1360_RS03000 | -
MLTP4: Maltose phosphorylase | Maltose + phosphate <-> beta D-Glucose 1-phosphate + D-glucose | cytoplasm | 2.4.1.8 | BN1360_RS24670 or BN1360_RS10285 or BN1360_RS22620 or BN1360_RS09850 or BN1360_RS09855 or BN1360_RS08515 | -
TREGLUDR2: alpha,alpha-Trehalose:orthophosphate beta-D-glucosyltransferase | phosphate + Trehalose <-> beta D-Glucose 1-phosphate + D-glucose | cytoplasm | 2.4.1.64 | (BN1360_RS22620 or BN1360_RS09850 or BN1360_RS10285 or BN1360_RS09855 or BN1360_RS08515) and (BN1360_RS22620 or BN1360_RS10285 or BN1360_RS09855) | -
MLTP5: maltodextrin phosphorylase | Maltotetraose + phosphate -> D-Glucose 1-phosphate + maltotriose | cytoplasm | - | BN1360_RS24670 | -
DEXTRINASE: Maltodextrin glucosidase (dextrin) | Dextrin + 5 H2O -> 6 D-glucose | cytoplasm | 3.2.1.20 | BN1360_RS03000 | -
GLCS1: glycogen synthase (ADPGlc) | ADP alpha-D-glucoside(2-) -> ADP + Glycogen + H+ | cytoplasm | 2.4.1.21 | BN1360_RS19230 | -
GLCP: glycogen phosphorylase | Glycogen + phosphate -> D-Glucose 1-phosphate | cytoplasm | - | BN1360_RS24670 | -
ISOMALT: Isomaltose 6-alpha-D-glucanohydrolase | H2O + Isomaltose, Brachiose -> 2 D-glucose | cytoplasm | 3.2.1.10 | BN1360_RS03000 | -
MALT: Alpha-Glucosidase | H2O + Maltose -> 2 D-glucose | cytoplasm | 3.2.1.20 | BN1360_RS08185 | -
MLTG5: Maltodextrin glucosidase (maltoheptaose) | H2O + maltoheptaose -> D-glucose + Maltohexaose | cytoplasm | 3.2.1.1 | BN1360_RS03000 | -
TREH: Alpha, Alpha-Trehalase | H2O + Trehalose -> 2 D-glucose | cytoplasm | 3.2.1.28 | BN1360_RS12975 | -

Genes: BN1360_RS22985, BN1360_RS16340, BN1360_RS22800, BN1360_RS16010, BN1360_RS23660, BN1360_RS25050, BN1360_RS13245, BN1360_RS08490, BN1360_RS08345, BN1360_RS08480, BN1360_RS21365, BN1360_RS07000, BN1360_RS23595, BN1360_RS06995, BN1360_RS14710, BN1360_RS03000, BN1360_RS06270, BN1360_RS24670, BN1360_RS19230, BN1360_RS08185, BN1360_RS10285, BN1360_RS22620, BN1360_RS09850, BN1360_RS09855, BN1360_RS08515, BN1360_RS12975